Sphingolipid metabolism in Yarrowia lipolytica CLIB122
Subsystem of blankName (bioengtaltech/eciYali5-GEM), a genome-scale metabolic model of Yarrowia lipolytica CLIB122. It holds 89 reactions and 11 genes.

reaction | equation | compartment | EC | gene rule | PMID
596: IPS phospholipase C | H2O [endoplasmic reticulum] + mannosylinositol phosphorylceramide A (C24) [endoplasmic reticulum] + 5.83527 prot_Q6C8M5 [cytoplasm] -> ceramide-1-(C24) [endoplasmic reticulum] + mannose-1D-myo-inositol 1-phosphate [endoplasmic reticulum] | several | - | YALI0D18458g | -
259: ceramide-1 hydroxylase (24C) | H+_p+1 [endoplasmic reticulum] + NADPH [endoplasmic reticulum] + ceramide-1-(C24) [endoplasmic reticulum] + oxygen [endoplasmic reticulum] + 0.0122286 prot_Q6C5K3 [cytoplasm] -> NADP(+) [endoplasmic reticulum] + ceramide-2-(C24) [endoplasmic reticulum] + H2O [endoplasmic reticulum] | several | - | YALI0E17347g | -
267: ceramide-3 synthase (24C) | H+_p+1 [endoplasmic reticulum] + NADPH [endoplasmic reticulum] + oxygen [endoplasmic reticulum] + ceramide-2-(C24) [endoplasmic reticulum] + 0.0126685 prot_Q6C1X0 [cytoplasm] -> NADP(+) [endoplasmic reticulum] + H2O [endoplasmic reticulum] + ceramide-3-(C24) [endoplasmic reticulum] | several | - | YALI0F12749g | -
269: ceramide-4 synthase (24C) | H+_p+1 [endoplasmic reticulum] + NADPH [endoplasmic reticulum] + oxygen [endoplasmic reticulum] + ceramide-3-(C24) [endoplasmic reticulum] + 0.0126685 prot_Q6C1X0 [cytoplasm] -> NADP(+) [endoplasmic reticulum] + H2O [endoplasmic reticulum] + ceramide-4-(C24) [endoplasmic reticulum] | several | - | YALI0F12749g | -
342: dihydroceramidase | ceramide-2-(C24) [endoplasmic reticulum] + 0.0634731 prot_Q6C8E6 [cytoplasm] -> phytosphingosine [endoplasmic reticulum] + lignoceric acid [endoplasmic reticulum] | several | - | YALI0D20262g | -
1006: sphingolipid long chain base kinase (phytosphingosine) | phytosphingosine [endoplasmic reticulum] + ATP [endoplasmic reticulum] + 4.33437 prot_W0TYP2 [cytoplasm] -> H+_p+1 [endoplasmic reticulum] + phytosphingosine 1-phosphate [endoplasmic reticulum] + ADP [endoplasmic reticulum] | several | - | YALI0B11154g | -
260: ceramide-1 hydroxylase (24C) | H+_p+1 [endoplasmic reticulum] + NADPH [endoplasmic reticulum] + ceramide-1-(C24) [endoplasmic reticulum] + oxygen [endoplasmic reticulum] + 0.0126685 prot_Q6C1X0 [cytoplasm] -> NADP(+) [endoplasmic reticulum] + H2O [endoplasmic reticulum] + ceramide-2'-(C24) [endoplasmic reticulum] | several | - | YALI0F12749g | -
261: ceramide-1 hydroxylase (26C) | H+_p+1 [endoplasmic reticulum] + NADPH [endoplasmic reticulum] + oxygen [endoplasmic reticulum] + ceramide-1-(C26) [endoplasmic reticulum] + 0.0122286 prot_Q6C5K3 [cytoplasm] -> NADP(+) [endoplasmic reticulum] + H2O [endoplasmic reticulum] + ceramide-2-(C26) [endoplasmic reticulum] | several | - | YALI0E17347g | -
268: ceramide-3 synthase (26C) | H+_p+1 [endoplasmic reticulum] + NADPH [endoplasmic reticulum] + oxygen [endoplasmic reticulum] + ceramide-2-(C26) [endoplasmic reticulum] + 0.0126685 prot_Q6C1X0 [cytoplasm] -> NADP(+) [endoplasmic reticulum] + H2O [endoplasmic reticulum] + ceramide-3-(C26) [endoplasmic reticulum] | several | - | YALI0F12749g | -
270: ceramide-4 synthase (26C) | H+_p+1 [endoplasmic reticulum] + NADPH [endoplasmic reticulum] + oxygen [endoplasmic reticulum] + ceramide-3-(C26) [endoplasmic reticulum] + 0.0126685 prot_Q6C1X0 [cytoplasm] -> NADP(+) [endoplasmic reticulum] + H2O [endoplasmic reticulum] + ceramide-4-(C26) [endoplasmic reticulum] | several | - | YALI0F12749g | -
343: dihydroceramidase | ceramide-2-(C26) [endoplasmic reticulum] + 0.0634731 prot_Q6C8E6 [cytoplasm] -> phytosphingosine [endoplasmic reticulum] + cerotic acid [endoplasmic reticulum] | several | - | YALI0D20262g | -
265: ceramide-2 synthase (24C) | tetracosanoyl-CoA [endoplasmic reticulum] + phytosphingosine [endoplasmic reticulum] + 0.375012 prot_Q6C2N3 [cytoplasm] -> H+_p+1 [endoplasmic reticulum] + CoA [endoplasmic reticulum] + ceramide-2-(C24) [endoplasmic reticulum] | several | - | YALI0F06424g | -
262: ceramide-1 hydroxylase (26C) | H+_p+1 [endoplasmic reticulum] + NADPH [endoplasmic reticulum] + oxygen [endoplasmic reticulum] + ceramide-1-(C26) [endoplasmic reticulum] + 0.0126685 prot_Q6C1X0 [cytoplasm] -> NADP(+) [endoplasmic reticulum] + H2O [endoplasmic reticulum] + ceramide-2'-(C26) [endoplasmic reticulum] | several | - | YALI0F12749g | -
41: 3-dehydrosphinganine reductase | 3-ketosphinganine [endoplasmic reticulum] + 2 H+_p+1 [endoplasmic reticulum] + NADPH [endoplasmic reticulum] + 1.10767 prot_Q6CE86 [cytoplasm] -> NADP(+) [endoplasmic reticulum] + sphinganine [endoplasmic reticulum] | several | - | YALI0B17688g | -
1007: sphingolipid long chain base kinase (sphinganine) | sphinganine [endoplasmic reticulum] + ATP [endoplasmic reticulum] + 4.83457 prot_W0TYP2 [cytoplasm] -> H+_p+1 [endoplasmic reticulum] + sphinganine 1-phosphate [endoplasmic reticulum] + ADP [endoplasmic reticulum] | several | - | YALI0B11154g | -
922: phytosphingosine synthesis | H+_p+1 [endoplasmic reticulum] + NADPH [endoplasmic reticulum] + sphinganine [endoplasmic reticulum] + oxygen [endoplasmic reticulum] + 5.5572 prot_Q6C5K3 [cytoplasm] -> NADP(+) [endoplasmic reticulum] + H2O [endoplasmic reticulum] + phytosphingosine [endoplasmic reticulum] | several | - | YALI0E17347g | -
266: ceramide-2 synthase (26C) | hexacosanoyl-CoA [endoplasmic reticulum] + phytosphingosine [endoplasmic reticulum] + 0.380039 prot_Q6C2N3 [cytoplasm] -> H+_p+1 [endoplasmic reticulum] + CoA [endoplasmic reticulum] + ceramide-2-(C26) [endoplasmic reticulum] | several | - | YALI0F06424g | -
919: phytoceramidase | phytosphingosine [endoplasmic reticulum] + lignoceric acid [endoplasmic reticulum] + 2.08669 prot_Q6C8E6 [cytoplasm] -> ceramide-2-(C24) [endoplasmic reticulum] | several | - | YALI0D20262g | -
920: phytoceramidase | phytosphingosine [endoplasmic reticulum] + cerotic acid [endoplasmic reticulum] + 2.08669 prot_Q6C8E6 [cytoplasm] -> ceramide-2-(C26) [endoplasmic reticulum] | several | - | YALI0D20262g | -
1003: sphinganine phosphate lyase | sphinganine 1-phosphate [endoplasmic reticulum] + 3.2268 prot_Q6C4B5 [cytoplasm] -> O-phosphoethanolamine [endoplasmic reticulum] + hexadecanal [endoplasmic reticulum] | several | - | YALI0E28237g | -
1005: sphingoid base-phosphate phosphatase (sphinganine 1-phosphatase) | H2O [endoplasmic reticulum] + sphinganine 1-phosphate [endoplasmic reticulum] + 6.71316 prot_Q6C541 [cytoplasm] -> sphinganine [endoplasmic reticulum] + phosphate [endoplasmic reticulum] | several | - | YALI0E21197g | -
263: ceramide-1 synthase (24C) | sphinganine [endoplasmic reticulum] + tetracosanoyl-CoA [endoplasmic reticulum] + 0.375012 prot_Q6C2N3 [cytoplasm] -> H+_p+1 [endoplasmic reticulum] + CoA [endoplasmic reticulum] + ceramide-1-(C24) [endoplasmic reticulum] | several | - | YALI0F06424g | -
340_REV: dihydroceramidase (reversible) | ceramide-1-(C24) [endoplasmic reticulum] + 0.0634731 prot_Q6C8E6 [cytoplasm] -> sphinganine [endoplasmic reticulum] + lignoceric acid [endoplasmic reticulum] | several | - | YALI0D20262g | -
264: ceramide-1 synthase (26C) | sphinganine [endoplasmic reticulum] + hexacosanoyl-CoA [endoplasmic reticulum] + 0.380039 prot_Q6C2N3 [cytoplasm] -> H+_p+1 [endoplasmic reticulum] + CoA [endoplasmic reticulum] + ceramide-1-(C26) [endoplasmic reticulum] | several | - | YALI0F06424g | -
341_REV: dihydroceramidase (reversible) | ceramide-1-(C26) [endoplasmic reticulum] + 0.0634731 prot_Q6C8E6 [cytoplasm] -> sphinganine [endoplasmic reticulum] + cerotic acid [endoplasmic reticulum] | several | - | YALI0D20262g | -
340: dihydroceramidase | sphinganine [endoplasmic reticulum] + lignoceric acid [endoplasmic reticulum] + 2.09148 prot_Q6C8E6 [cytoplasm] -> ceramide-1-(C24) [endoplasmic reticulum] | several | - | YALI0D20262g | -
341: dihydroceramidase | sphinganine [endoplasmic reticulum] + cerotic acid [endoplasmic reticulum] + 2.09148 prot_Q6C8E6 [cytoplasm] -> ceramide-1-(C26) [endoplasmic reticulum] | several | - | YALI0D20262g | -
1004: sphingoid base-phosphate phosphatase (phytosphingosine 1-phosphate) | H2O [endoplasmic reticulum] + phytosphingosine 1-phosphate [endoplasmic reticulum] + 7.24201 prot_Q6C541 [cytoplasm] -> phytosphingosine [endoplasmic reticulum] + phosphate [endoplasmic reticulum] | several | - | YALI0E21197g | -
921: Phytosphingosine phosphate lyase | phytosphingosine 1-phosphate [endoplasmic reticulum] + 3.29095 prot_Q6C4B5 [cytoplasm] -> 2-hydroxyhexadecanal [endoplasmic reticulum] + O-phosphoethanolamine [endoplasmic reticulum] | several | - | YALI0E28237g | -
597: IPS phospholipase C | H2O [endoplasmic reticulum] + mannosylinositol phosphorylceramide A (C26) [endoplasmic reticulum] + 5.85715 prot_Q6C8M5 [cytoplasm] -> ceramide-1-(C26) [endoplasmic reticulum] + mannose-1D-myo-inositol 1-phosphate [endoplasmic reticulum] | several | - | YALI0D18458g | -
598: IPS phospholipase C | H2O [endoplasmic reticulum] + mannosylinositol phosphorylceramide B' (C24) [endoplasmic reticulum] + 5.89077 prot_Q6C8M5 [cytoplasm] -> ceramide-2'-(C24) [endoplasmic reticulum] + mannose-1D-myo-inositol 1-phosphate [endoplasmic reticulum] | several | - | YALI0D18458g | -
599: IPS phospholipase C | H2O [endoplasmic reticulum] + mannosylinositol phosphorylceramide B' (C26) [endoplasmic reticulum] + 5.90959 prot_Q6C8M5 [cytoplasm] -> ceramide-2'-(C26) [endoplasmic reticulum] + mannose-1D-myo-inositol 1-phosphate [endoplasmic reticulum] | several | - | YALI0D18458g | -
600: IPS phospholipase C | H2O [endoplasmic reticulum] + mannosylinositol phosphorylceramide B (C24) [endoplasmic reticulum] + 6.00861 prot_Q6C8M5 [cytoplasm] -> ceramide-2-(C24) [endoplasmic reticulum] + mannose-1D-myo-inositol 1-phosphate [endoplasmic reticulum] | several | - | YALI0D18458g | -
601: IPS phospholipase C | H2O [endoplasmic reticulum] + mannosylinositol phosphorylceramide B (C26) [endoplasmic reticulum] + 6.01993 prot_Q6C8M5 [cytoplasm] -> ceramide-2-(C26) [endoplasmic reticulum] + mannose-1D-myo-inositol 1-phosphate [endoplasmic reticulum] | several | - | YALI0D18458g | -
602: IPS phospholipase C | H2O [endoplasmic reticulum] + mannosylinositol phosphorylceramide C (C24) [endoplasmic reticulum] + 6.08981 prot_Q6C8M5 [cytoplasm] -> ceramide-3-(C24) [endoplasmic reticulum] + mannose-1D-myo-inositol 1-phosphate [endoplasmic reticulum] | several | - | YALI0D18458g | -
603: IPS phospholipase C | H2O [endoplasmic reticulum] + mannosylinositol phosphorylceramide C (C26) [endoplasmic reticulum] + 6.09615 prot_Q6C8M5 [cytoplasm] -> ceramide-3-(C26) [endoplasmic reticulum] + mannose-1D-myo-inositol 1-phosphate [endoplasmic reticulum] | several | - | YALI0D18458g | -
604: IPS phospholipase C | H2O [endoplasmic reticulum] + mannosylinositol phosphorylceramide D (C24) [endoplasmic reticulum] + 6.09536 prot_Q6C8M5 [cytoplasm] -> ceramide-4-(C24) [endoplasmic reticulum] + mannose-1D-myo-inositol 1-phosphate [endoplasmic reticulum] | several | - | YALI0D18458g | -
605: IPS phospholipase C | H2O [endoplasmic reticulum] + mannosylinositol phosphorylceramide D (C26) [endoplasmic reticulum] + 6.10144 prot_Q6C8M5 [cytoplasm] -> ceramide-4-(C26) [endoplasmic reticulum] + mannose-1D-myo-inositol 1-phosphate [endoplasmic reticulum] | several | - | YALI0D18458g | -
606: IPS phospholipase C | H2O [endoplasmic reticulum] + inositol phosphomannosylinositol phosphoceramide A (C24) [endoplasmic reticulum] + 5.48425 prot_Q6C8M5 [cytoplasm] -> ceramide-1-(C24) [endoplasmic reticulum] + mannose-(1D-myo-inositol 1-phosphate)2 [endoplasmic reticulum] | several | - | YALI0D18458g | -
607: IPS phospholipase C | H2O [endoplasmic reticulum] + inositol phosphomannosylinositol phosphoceramide A (C26) [endoplasmic reticulum] + 5.5213 prot_Q6C8M5 [cytoplasm] -> ceramide-1-(C26) [endoplasmic reticulum] + mannose-(1D-myo-inositol 1-phosphate)2 [endoplasmic reticulum] | several | - | YALI0D18458g | -
608: IPS phospholipase C | H2O [endoplasmic reticulum] + inositol phosphomannosylinositol phosphoceramide B' (C24) [endoplasmic reticulum] + 5.53151 prot_Q6C8M5 [cytoplasm] -> ceramide-2'-(C24) [endoplasmic reticulum] + mannose-(1D-myo-inositol 1-phosphate)2 [endoplasmic reticulum] | several | - | YALI0D18458g | -
609: IPS phospholipase C | H2O [endoplasmic reticulum] + inositol phosphomannosylinositol phosphoceramide B' (C26) [endoplasmic reticulum] + 5.56611 prot_Q6C8M5 [cytoplasm] -> ceramide-2'-(C26) [endoplasmic reticulum] + mannose-(1D-myo-inositol 1-phosphate)2 [endoplasmic reticulum] | several | - | YALI0D18458g | -
610: IPS phospholipase C | H2O [endoplasmic reticulum] + inositol phosphomannosylinositol phosphoceramide B (C24) [endoplasmic reticulum] + 5.62784 prot_Q6C8M5 [cytoplasm] -> ceramide-2-(C24) [endoplasmic reticulum] + mannose-(1D-myo-inositol 1-phosphate)2 [endoplasmic reticulum] | several | - | YALI0D18458g | -
611: IPS phospholipase C | H2O [endoplasmic reticulum] + inositol phosphomannosylinositol phosphoceramide B (C26) [endoplasmic reticulum] + 5.65773 prot_Q6C8M5 [cytoplasm] -> ceramide-2-(C26) [endoplasmic reticulum] + mannose-(1D-myo-inositol 1-phosphate)2 [endoplasmic reticulum] | several | - | YALI0D18458g | -
612: IPS phospholipase C | H2O [endoplasmic reticulum] + inositol phosphomannosylinositol phosphoceramide C (C24) [endoplasmic reticulum] + 5.69601 prot_Q6C8M5 [cytoplasm] -> ceramide-3-(C24) [endoplasmic reticulum] + mannose-(1D-myo-inositol 1-phosphate)2 [endoplasmic reticulum] | several | - | YALI0D18458g | -
613: IPS phospholipase C | H2O [endoplasmic reticulum] + inositol phosphomannosylinositol phosphoceramide C (C26) [endoplasmic reticulum] + 5.76421 prot_Q6C8M5 [cytoplasm] -> ceramide-3-(C26) [endoplasmic reticulum] + mannose-(1D-myo-inositol 1-phosphate)2 [endoplasmic reticulum] | several | - | YALI0D18458g | -
614: IPS phospholipase C | H2O [endoplasmic reticulum] + inositol phosphomannosylinositol phosphoceramide D (C24) [endoplasmic reticulum] + 5.70248 prot_Q6C8M5 [cytoplasm] -> ceramide-4-(C24) [endoplasmic reticulum] + mannose-(1D-myo-inositol 1-phosphate)2 [endoplasmic reticulum] | several | - | YALI0D18458g | -
615: IPS phospholipase C | H2O [endoplasmic reticulum] + inositol phosphomannosylinositol phosphoceramide D (C26) [endoplasmic reticulum] + 5.72828 prot_Q6C8M5 [cytoplasm] -> ceramide-4-(C26) [endoplasmic reticulum] + mannose-(1D-myo-inositol 1-phosphate)2 [endoplasmic reticulum] | several | - | YALI0D18458g | -
616: IPS phospholipase C | H2O [mitochondrion] + inositol-P-ceramide A (C24) [mitochondrion] + 5.98151 prot_Q6C8M5 [cytoplasm] -> 1D-myo-inositol 3-phosphate [mitochondrion] + ceramide-1-(C24) [mitochondrion] | several | - | YALI0D18458g | -
617: IPS phospholipase C | H2O [mitochondrion] + inositol-P-ceramide A (C26) [mitochondrion] + 5.87698 prot_Q6C8M5 [cytoplasm] -> 1D-myo-inositol 3-phosphate [mitochondrion] + ceramide-1-(C26) [mitochondrion] | several | - | YALI0D18458g | -
618: IPS phospholipase C | H2O [mitochondrion] + inositol-P-ceramide B' (C24) [mitochondrion] + 5.72618 prot_Q6C8M5 [cytoplasm] -> 1D-myo-inositol 3-phosphate [mitochondrion] + ceramide-2'-(C24) [mitochondrion] | several | - | YALI0D18458g | -
619: IPS phospholipase C | H2O [mitochondrion] + inositol-P-ceramide B' (C26) [mitochondrion] + 5.75807 prot_Q6C8M5 [cytoplasm] -> 1D-myo-inositol 3-phosphate [mitochondrion] + ceramide-2'-(C26) [mitochondrion] | several | - | YALI0D18458g | -
620: IPS phospholipase C | H2O [mitochondrion] + inositol-P-ceramide B (C24) [mitochondrion] + 5.85569 prot_Q6C8M5 [cytoplasm] -> 1D-myo-inositol 3-phosphate [mitochondrion] + ceramide-2-(C24) [mitochondrion] | several | - | YALI0D18458g | -
621: IPS phospholipase C | H2O [mitochondrion] + inositol-P-ceramide B (C26) [mitochondrion] + 5.86791 prot_Q6C8M5 [cytoplasm] -> 1D-myo-inositol 3-phosphate [mitochondrion] + ceramide-2-(C26) [mitochondrion] | several | - | YALI0D18458g | -
622: IPS phospholipase C | H2O [mitochondrion] + inositol-P-ceramide C (C24) [mitochondrion] + 5.94659 prot_Q6C8M5 [cytoplasm] -> 1D-myo-inositol 3-phosphate [mitochondrion] + ceramide-3-(C24) [mitochondrion] | several | - | YALI0D18458g | -
623: IPS phospholipase C | H2O [mitochondrion] + inositol-P-ceramide C (C26) [mitochondrion] + 5.95541 prot_Q6C8M5 [cytoplasm] -> 1D-myo-inositol 3-phosphate [mitochondrion] + ceramide-3-(C26) [mitochondrion] | several | - | YALI0D18458g | -
624: IPS phospholipase C | H2O [mitochondrion] + inositol-P-ceramide D (C24) [mitochondrion] + 5.87551 prot_Q6C8M5 [cytoplasm] -> 1D-myo-inositol 3-phosphate [mitochondrion] + ceramide-4-(C24) [mitochondrion] | several | - | YALI0D18458g | -
625: IPS phospholipase C | H2O [mitochondrion] + inositol-P-ceramide D (C26) [mitochondrion] + 5.89844 prot_Q6C8M5 [cytoplasm] -> 1D-myo-inositol 3-phosphate [mitochondrion] + ceramide-4-(C26) [mitochondrion] | several | - | YALI0D18458g | -
626: IPS phospholipase C | H2O [mitochondrion] + mannosylinositol phosphorylceramide A (C24) [mitochondrion] + 5.83527 prot_Q6C8M5 [cytoplasm] -> ceramide-1-(C24) [mitochondrion] + mannose-1D-myo-inositol 1-phosphate [mitochondrion] | several | - | YALI0D18458g | -
627: IPS phospholipase C | H2O [mitochondrion] + mannosylinositol phosphorylceramide A (C26) [mitochondrion] + 5.85715 prot_Q6C8M5 [cytoplasm] -> ceramide-1-(C26) [mitochondrion] + mannose-1D-myo-inositol 1-phosphate [mitochondrion] | several | - | YALI0D18458g | -
628: IPS phospholipase C | H2O [mitochondrion] + mannosylinositol phosphorylceramide B' (C24) [mitochondrion] + 5.89077 prot_Q6C8M5 [cytoplasm] -> ceramide-2'-(C24) [mitochondrion] + mannose-1D-myo-inositol 1-phosphate [mitochondrion] | several | - | YALI0D18458g | -
629: IPS phospholipase C | H2O [mitochondrion] + mannosylinositol phosphorylceramide B' (C26) [mitochondrion] + 5.90959 prot_Q6C8M5 [cytoplasm] -> ceramide-2'-(C26) [mitochondrion] + mannose-1D-myo-inositol 1-phosphate [mitochondrion] | several | - | YALI0D18458g | -
630: IPS phospholipase C | H2O [mitochondrion] + mannosylinositol phosphorylceramide B (C24) [mitochondrion] + 6.00861 prot_Q6C8M5 [cytoplasm] -> ceramide-2-(C24) [mitochondrion] + mannose-1D-myo-inositol 1-phosphate [mitochondrion] | several | - | YALI0D18458g | -
631: IPS phospholipase C | H2O [mitochondrion] + mannosylinositol phosphorylceramide B (C26) [mitochondrion] + 6.01993 prot_Q6C8M5 [cytoplasm] -> ceramide-2-(C26) [mitochondrion] + mannose-1D-myo-inositol 1-phosphate [mitochondrion] | several | - | YALI0D18458g | -
632: IPS phospholipase C | H2O [mitochondrion] + mannosylinositol phosphorylceramide C (C24) [mitochondrion] + 6.08981 prot_Q6C8M5 [cytoplasm] -> ceramide-3-(C24) [mitochondrion] + mannose-1D-myo-inositol 1-phosphate [mitochondrion] | several | - | YALI0D18458g | -
633: IPS phospholipase C | H2O [mitochondrion] + mannosylinositol phosphorylceramide C (C26) [mitochondrion] + 6.09615 prot_Q6C8M5 [cytoplasm] -> ceramide-3-(C26) [mitochondrion] + mannose-1D-myo-inositol 1-phosphate [mitochondrion] | several | - | YALI0D18458g | -
634: IPS phospholipase C | H2O [mitochondrion] + mannosylinositol phosphorylceramide D (C24) [mitochondrion] + 6.09536 prot_Q6C8M5 [cytoplasm] -> ceramide-4-(C24) [mitochondrion] + mannose-1D-myo-inositol 1-phosphate [mitochondrion] | several | - | YALI0D18458g | -
635: IPS phospholipase C | H2O [mitochondrion] + mannosylinositol phosphorylceramide D (C26) [mitochondrion] + 6.10144 prot_Q6C8M5 [cytoplasm] -> ceramide-4-(C26) [mitochondrion] + mannose-1D-myo-inositol 1-phosphate [mitochondrion] | several | - | YALI0D18458g | -
636: IPS phospholipase C | H2O [mitochondrion] + inositol phosphomannosylinositol phosphoceramide A (C24) [mitochondrion] + 5.48425 prot_Q6C8M5 [cytoplasm] -> ceramide-1-(C24) [mitochondrion] + mannose-(1D-myo-inositol 1-phosphate)2 [mitochondrion] | several | - | YALI0D18458g | -
637: IPS phospholipase C | H2O [mitochondrion] + inositol phosphomannosylinositol phosphoceramide A (C26) [mitochondrion] + 5.5213 prot_Q6C8M5 [cytoplasm] -> ceramide-1-(C26) [mitochondrion] + mannose-(1D-myo-inositol 1-phosphate)2 [mitochondrion] | several | - | YALI0D18458g | -
638: IPS phospholipase C | H2O [mitochondrion] + inositol phosphomannosylinositol phosphoceramide B' (C24) [mitochondrion] + 5.53151 prot_Q6C8M5 [cytoplasm] -> ceramide-2'-(C24) [mitochondrion] + mannose-(1D-myo-inositol 1-phosphate)2 [mitochondrion] | several | - | YALI0D18458g | -
639: IPS phospholipase C | H2O [mitochondrion] + inositol phosphomannosylinositol phosphoceramide B' (C26) [mitochondrion] + 5.56611 prot_Q6C8M5 [cytoplasm] -> ceramide-2'-(C26) [mitochondrion] + mannose-(1D-myo-inositol 1-phosphate)2 [mitochondrion] | several | - | YALI0D18458g | -
640: IPS phospholipase C | H2O [mitochondrion] + inositol phosphomannosylinositol phosphoceramide B (C24) [mitochondrion] + 5.62784 prot_Q6C8M5 [cytoplasm] -> ceramide-2-(C24) [mitochondrion] + mannose-(1D-myo-inositol 1-phosphate)2 [mitochondrion] | several | - | YALI0D18458g | -
641: IPS phospholipase C | H2O [mitochondrion] + inositol phosphomannosylinositol phosphoceramide B (C26) [mitochondrion] + 5.65773 prot_Q6C8M5 [cytoplasm] -> ceramide-2-(C26) [mitochondrion] + mannose-(1D-myo-inositol 1-phosphate)2 [mitochondrion] | several | - | YALI0D18458g | -
642: IPS phospholipase C | H2O [mitochondrion] + inositol phosphomannosylinositol phosphoceramide C (C24) [mitochondrion] + 5.69601 prot_Q6C8M5 [cytoplasm] -> ceramide-3-(C24) [mitochondrion] + mannose-(1D-myo-inositol 1-phosphate)2 [mitochondrion] | several | - | YALI0D18458g | -
643: IPS phospholipase C | H2O [mitochondrion] + inositol phosphomannosylinositol phosphoceramide C (C26) [mitochondrion] + 5.76421 prot_Q6C8M5 [cytoplasm] -> ceramide-3-(C26) [mitochondrion] + mannose-(1D-myo-inositol 1-phosphate)2 [mitochondrion] | several | - | YALI0D18458g | -
644: IPS phospholipase C | H2O [mitochondrion] + inositol phosphomannosylinositol phosphoceramide D (C24) [mitochondrion] + 5.70248 prot_Q6C8M5 [cytoplasm] -> ceramide-4-(C24) [mitochondrion] + mannose-(1D-myo-inositol 1-phosphate)2 [mitochondrion] | several | - | YALI0D18458g | -
645: IPS phospholipase C | H2O [mitochondrion] + inositol phosphomannosylinositol phosphoceramide D (C26) [mitochondrion] + 5.72828 prot_Q6C8M5 [cytoplasm] -> ceramide-4-(C26) [mitochondrion] + mannose-(1D-myo-inositol 1-phosphate)2 [mitochondrion] | several | - | YALI0D18458g | -
646: IPS phospholipase C | H2O [endoplasmic reticulum] + inositol-P-ceramide A (C24) [endoplasmic reticulum] + 5.98151 prot_Q6C8M5 [cytoplasm] -> ceramide-1-(C24) [endoplasmic reticulum] + 1D-myo-inositol 1-phosphate [endoplasmic reticulum] | several | - | YALI0D18458g | -
647: IPS phospholipase C | H2O [endoplasmic reticulum] + inositol-P-ceramide A (C26) [endoplasmic reticulum] + 5.87698 prot_Q6C8M5 [cytoplasm] -> ceramide-1-(C26) [endoplasmic reticulum] + 1D-myo-inositol 1-phosphate [endoplasmic reticulum] | several | - | YALI0D18458g | -
648: IPS phospholipase C | H2O [endoplasmic reticulum] + inositol-P-ceramide B' (C24) [endoplasmic reticulum] + 5.72618 prot_Q6C8M5 [cytoplasm] -> ceramide-2'-(C24) [endoplasmic reticulum] + 1D-myo-inositol 1-phosphate [endoplasmic reticulum] | several | - | YALI0D18458g | -
649: IPS phospholipase C | H2O [endoplasmic reticulum] + inositol-P-ceramide B' (C26) [endoplasmic reticulum] + 5.75807 prot_Q6C8M5 [cytoplasm] -> ceramide-2'-(C26) [endoplasmic reticulum] + 1D-myo-inositol 1-phosphate [endoplasmic reticulum] | several | - | YALI0D18458g | -
650: IPS phospholipase C | H2O [endoplasmic reticulum] + inositol-P-ceramide B (C24) [endoplasmic reticulum] + 5.85569 prot_Q6C8M5 [cytoplasm] -> ceramide-2-(C24) [endoplasmic reticulum] + 1D-myo-inositol 1-phosphate [endoplasmic reticulum] | several | - | YALI0D18458g | -
651: IPS phospholipase C | H2O [endoplasmic reticulum] + inositol-P-ceramide B (C26) [endoplasmic reticulum] + 5.86791 prot_Q6C8M5 [cytoplasm] -> ceramide-2-(C26) [endoplasmic reticulum] + 1D-myo-inositol 1-phosphate [endoplasmic reticulum] | several | - | YALI0D18458g | -
652: IPS phospholipase C | H2O [endoplasmic reticulum] + inositol-P-ceramide C (C24) [endoplasmic reticulum] + 5.94659 prot_Q6C8M5 [cytoplasm] -> ceramide-3-(C24) [endoplasmic reticulum] + 1D-myo-inositol 1-phosphate [endoplasmic reticulum] | several | - | YALI0D18458g | -
653: IPS phospholipase C | H2O [endoplasmic reticulum] + inositol-P-ceramide C (C26) [endoplasmic reticulum] + 5.95541 prot_Q6C8M5 [cytoplasm] -> ceramide-3-(C26) [endoplasmic reticulum] + 1D-myo-inositol 1-phosphate [endoplasmic reticulum] | several | - | YALI0D18458g | -
654: IPS phospholipase C | H2O [endoplasmic reticulum] + inositol-P-ceramide D (C24) [endoplasmic reticulum] + 5.87551 prot_Q6C8M5 [cytoplasm] -> ceramide-4-(C24) [endoplasmic reticulum] + 1D-myo-inositol 1-phosphate [endoplasmic reticulum] | several | - | YALI0D18458g | -
655: IPS phospholipase C | H2O [endoplasmic reticulum] + inositol-P-ceramide D (C26) [endoplasmic reticulum] + 5.89844 prot_Q6C8M5 [cytoplasm] -> ceramide-4-(C26) [endoplasmic reticulum] + 1D-myo-inositol 1-phosphate [endoplasmic reticulum] | several | - | YALI0D18458g | -
993: serine palmitotransferase | palmitoyl-CoA [endoplasmic reticulum] + L-serine [endoplasmic reticulum] + 10.9212 prot_Q6C1K9 [cytoplasm] + 10.8036 prot_Q6CD74 [cytoplasm] -> 3-ketosphinganine [endoplasmic reticulum] + CoA [endoplasmic reticulum] + CO2 [endoplasmic reticulum] | several | - | YALI0C03179g and YALI0F15345g | -

Genes: YALI0E28237g, YALI0E21197g, YALI0B11154g, YALI0E17347g, YALI0F12749g, YALI0F06424g, YALI0D20262g, YALI0B17688g, YALI0D18458g, YALI0C03179g, YALI0F15345g